Cardiolipin Biosynthesis CL(15:0/15:0/i-16:0/i-21:0) (SMP0204584)

Organism: Homo sapiens
Category: Metabolic

Reactions among these elements
1. Dihydroxyacetone phosphate + NADH => Glycerol 3-phosphate + NAD; enzyme: Glycerol-3-phosphate dehydrogenase [NAD(+)], cytoplasmic (GPD1)
2. CDP-DG(15:0/15:0) + Glycerol 3-phosphate => PGP(15:0/15:0) + Cytidine monophosphate; enzyme: CDP-diacylglycerol--glycerol-3-phosphate 3-phosphatidyltransferase, mitochondrial
3. Pentadecanoyl-CoA + Glycerol 3-phosphate => Coenzyme A + LysoPA(15:0/0:0); enzyme: Glycerol-3-phosphate acyltransferase (GPAM), glycerol-3-phosphate acyltransferase
4. LysoPA(15:0/0:0) + Pentadecanoyl-CoA => Coenzyme A + PA(15:0/15:0); enzyme: 1-Acyl-sn-glycerol-3-phosphate acyltransferase epsilon

Proteins
Glycerol-3-phosphate dehydrogenase [NAD(+)], cytoplasmic (GPD1, P21695); 1-Acyl-sn-glycerol-3-phosphate acyltransferase epsilon (AGPAT5, Q9NUQ2); Phosphatidate cytidylyltransferase 2 (CDS2, O95674); CDP-diacylglycerol--glycerol-3-phosphate 3-phosphatidyltransferase, mitochondrial (PGS1, Q32NB8); Phosphatidylglycerophosphatase and protein-tyrosine phosphatase 1 (PTPMT1, Q8WUK0); Cardiolipin synthase (CRLS1, Q9UJA2); Glycerol-3-phosphate acyltransferase

Genes in the diagram
GPAM

Metabolites
CDP-DG(15:0/15:0); CDP-DG(i-16:0/i-21:0); Coenzyme A; Cytidine monophosphate; Cytidine triphosphate; Dihydroxyacetone phosphate; Glycerol 3-phosphate; Hydrogen Ion; LysoPA(15:0/0:0); NAD; NADH; PA(15:0/15:0); Pentadecanoyl-CoA; PG(16:0/16:0); PGP(15:0/15:0); Phosphate; Pyrophosphate; Water

Summary
Cardiolipin (CL) is an important component of the inner mitochondrial membrane where it constitutes about 20% of the total lipid composition. It is essential for the optimal function of numerous enzymes that are involved in mitochondrial energy metabolism (Wikipedia). Cardiolipin biosynthesis occurs mainly in the mitochondria, but there also exists an alternative synthesis route for CDP-diacylglycerol that takes place in the endoplasmic reticulum. This second route may supplement this pathway. All membrane-localized enzymes are coloured dark green in the image. First, dihydroxyacetone phosphate (or glycerone phosphate) from glycolysis is used by the cytosolic enzyme glycerol-3-phosphate dehydrogenase [NAD(+)] to synthesize sn-glycerol 3-phosphate. Second, the mitochondrial outer membrane enzyme glycerol-3-phosphate acyltransferase esterifies an acyl-group to the sn-1 position of sn-glycerol 3-phosphate to form 1-acyl-sn-glycerol 3-phosphate (lysophosphatidic acid or LPA). Third, the enzyme 1-acyl-sn-glycerol-3-phosphate acyltransferase converts LPA into phosphatidic acid (PA or 1,2-diacyl-sn-glycerol 3-phosphate) by esterifying an acyl-group to the sn-2 position of the glycerol backbone. PA is then transferred to the inner mitochondrial membrane to continue cardiolipin synthesis. Fourth, magnesium-dependent phosphatidate cytidylyltransferase catalyzes the conversion of PA into CDP-diacylglycerol. Fifth, CDP-diacylglycerol--glycerol-3-phosphate 3-phosphatidyltransferase synthesizes phosphatidylglycerophosphate (PGP). Sixth, phosphatidylglycerophosphatase and protein-tyrosine phosphatase dephosphorylates PGP to form phosphatidylglycerol (PG). Last, cardiolipin synthase catalyzes the synthesis of cardiolipin by transferring a phosphatidyl group from a second CDP-diacylglycerol to PG. It requires a divalent metal cation cofactor.

References
PMID 16678169, PMID 21173190, PMID 22409430, PMID 16460752, PMID 24549054, PMID 7772607, PMID 14702039, PMID 17974005